One subsystem of Path2Models BMID000000141624, a genome-scale metabolic model of Caldivirga maquilingensis (strain ATCC 700844 / DSM 13496 / JCM 10307 / IC-167): 18 reactions and 23 genes.
The model assigns no subsystems; reactions are grouped by the KEGG pathway of their KEGG reaction, so a group may be only a fragment of its pathway. Arrows are two-way because the pipeline did not curate directions.

reaction | equation | compartment | EC | gene rule | PMID
ATP:L-aspartate 4-phosphotransferase | ATP + L-aspartate(1-) ⇌ 4-phosphonato-L-aspartic acid(2-) + ADP | intracellular | 2.7.2.4 | CMAQ_RS00045 [Cmaq_0009] or MetaCyc_GH9M_1023_MONOMER or MetaCyc_GH9M_9_MONOMER | -
L-Aspartate-4-semialdehyde:NADP+ oxidoreductase (phosphorylating) | H(+) + 4-phosphonato-L-aspartic acid(2-) + NADPH ⇌ L-aspartate 4-semialdehyde + NADP(+) + phosphate | intracellular | 1.2.1.11 | asd [Cmaq_0008] or MetaCyc_GH9M_8_MONOMER | -
L-Homoserine:NAD+ oxidoreductase | H(+) + NADH(2-) + L-aspartate 4-semialdehyde ⇌ L-homoserine zwitterion + NAD(+) | intracellular | 1.1.1.3 | CMAQ_RS03725 [Cmaq_0731] | -
L-homoserine:NADP+ oxidoreductase | H(+) + L-aspartate 4-semialdehyde + NADPH ⇌ L-homoserine zwitterion + NADP(+) | intracellular | 1.1.1.3 | CMAQ_RS03725 [Cmaq_0731] or MetaCyc_GH9M_748_MONOMER | -
LysW-gamma-L-alpha-aminoadipate 6-semialdehyde:NADP+ 6-oxidoreductase (phosphorylating) | H(+) + LysW-gamma-L-alpha-aminoadipyl 6-phosphate + NADPH ⇌ 2 H(+) + LysW-gamma-L-alpha-aminoadipate 6-semialdehyde + NADP(+) + phosphate | intracellular | 1.2.1.- | argC [Cmaq_1301] | -
LysW-gamma-L-lysine:2-oxoglutarate 6-aminotransferase | H(+) + LysW-gamma-L-lysine + 2-oxoglutarate ⇌ LysW-gamma-L-alpha-aminoadipate 6-semialdehyde + L-glutamate | intracellular | 2.6.1.- | CMAQ_RS03915 [Cmaq_0767] | -
L-2-aminoadipate:2-oxoglutarate aminotransferase | 2-oxoglutarate + L-2-aminoadipate ⇌ 2-oxoadipate(2-) + L-glutamate | intracellular | 2.6.1.39 | CMAQ_RS10110 [Cmaq_1964] | -
2,3,4,5-Tetrahydrodipicolinate:NADP+ oxidoreductase | H(+) + NADPH + (S)-2,3-dihydrodipicolinate ⇌ (S)-2,3,4,5-tetrahydrodipicolinate(2-) + NADP(+) | intracellular | 1.3.1.26 | CMAQ_RS05185 [Cmaq_1015] | -
2,3,4,5-Tetrahydrodipicolinate:NAD+ oxidoreductase | H(+) + NADH(2-) + (S)-2,3-dihydrodipicolinate ⇌ (S)-2,3,4,5-tetrahydrodipicolinate(2-) + NAD(+) | intracellular | 1.3.1.26 | CMAQ_RS05185 [Cmaq_1015] | -
R04336 | H(+) + H2O + (S)-2,3,4,5-tetrahydrodipicolinate(2-) ⇌ (S)-2-amino-6-oxopimelate | intracellular | 3.5.99.- | - | -
L-aspartate-4-semialdehyde hydro-lyase [adding pyruvate and cyclizing; (2S,4S)-4-hydroxy-2,3,4,5-tetrahydrodipicolinate-forming] | pyruvate + L-aspartate 4-semialdehyde ⇌ H(+) + H2O + (4S)-4-hydroxy-2,3,4,5-tetrahydro-(2S)-dipicolinate | intracellular | 4.3.3.-, 4.3.3.7 | CMAQ_RS04775 [Cmaq_0935] or MetaCyc_GH9M_956_MONOMER | -
LysW-gamma-L-lysine carboxypeptidase | H(+) + LysW-gamma-L-lysine + H2O ⇌ alpha-Aminoadipate carrier protein LysW + L-lysinium(1+) | intracellular | - | CMAQ_RS08610 [Cmaq_1676] | -
LysW:L-2-aminoadipate ligase (ADP-forming) | alpha-Aminoadipate carrier protein LysW + L-2-aminoadipate + ATP ⇌ LysW-gamma-L-alpha-aminoadipate + ADP + phosphate | intracellular | 6.3.2.- | lysX [Cmaq_1298] | -
ATP:LysW-gamma-L-alpha-aminoadipate 6-phosphotransferase | H(+) + LysW-gamma-L-alpha-aminoadipate + ATP ⇌ LysW-gamma-L-alpha-aminoadipyl 6-phosphate + ADP | intracellular | 2.7.2.- | CMAQ_RS06675 [Cmaq_1300] | -
meso-2,6-diaminoheptanedioate carboxy-lyase (L-lysine-forming) | H(+) + meso-2,6-diaminopimelic acid dizwitterion ⇌ CO(2) + L-lysinium(1+) | intracellular | 4.1.1.20 | lysA [Cmaq_0523] or MetaCyc_GH9M_535_MONOMER | -
N-Succinyl-LL-2,6-diaminoheptanedioate amidohydrolase | succinate(2-) + (2S,6S)-2,6-diaminopimelic acid dizwitterion ⇌ N-(3-carboxylatopropionyl)-LL-2,6-diaminopimelate(2-) + H2O | intracellular | 3.5.1.18 | CMAQ_RS00595 [Cmaq_0113] or CMAQ_RS02815 [Cmaq_0553] or MetaCyc_GH9M_566_MONOMER | -
2-Hydroxybutane-1,2,4-tricarboxylate hydro-lyase | H2O + but-1-ene-1,2,4-tricarboxylate ⇌ (2R)-homocitrate | intracellular | 4.2.1.114, 4.2.1.36, 4.2.1.79 | acnA [Cmaq_0626] | -
acetyl-CoA:2-oxoglutarate C-acetyltransferase (thioester-hydrolysing, carboxymethyl forming) | H2O + 2-oxoglutarate + acetyl-CoA(4-) ⇌ H(+) + (2R)-homocitrate + CoA | intracellular | 2.3.3.14, 4.1.3.21 | MetaCyc_GH9M_1197_MONOMER | -

Genes: CMAQ_RS00045, MetaCyc_GH9M_1023_MONOMER, MetaCyc_GH9M_9_MONOMER, asd, MetaCyc_GH9M_8_MONOMER, CMAQ_RS03725, MetaCyc_GH9M_748_MONOMER, CMAQ_RS08610, CMAQ_RS03915, argC, CMAQ_RS06675, lysX, CMAQ_RS04775, MetaCyc_GH9M_956_MONOMER, CMAQ_RS05185, CMAQ_RS00595, CMAQ_RS02815, MetaCyc_GH9M_566_MONOMER, lysA, MetaCyc_GH9M_535_MONOMER, CMAQ_RS10110, acnA, MetaCyc_GH9M_1197_MONOMER

Subsystem: Lysine biosynthesis